One subsystem of Carnobacterium_maltaromaticum_A35_bc79_testmultiplegenomes (TheMEMOLab/SalmonMicrobialGenomeAtlas_SMGA), a genome-scale metabolic model of Carnobacterium maltaromaticum: 13 reactions and 15 genes.
The model file names no subsystems; reactions are grouped by the subsystem or pathway that their identifiers have in BiGG, VMH, KEGG or MetaCyc, so a group may be only a fragment of its pathway.

1. N6 Acetyl LL 2 6 diaminoheptanedioate amidohydrolase, EC 3.5.1.47
   H2O + N6-Acetyl-LL-2,6-diaminoheptanedioate <=> Acetate + LL-2,6-Diaminoheptanedioate  (cytosol)
   Genes: Carnobacterium_maltaromaticum_A35_bc79__testmultiplegenomes.RAST.CDS.2586

2. N Succinyl LL 2 6 diaminoheptanedioate amidohydrolase, EC 3.5.1.18
   H2O + N-Succinyl-LL-2,6-diaminoheptanedioate <=> LL-2,6-Diaminoheptanedioate + Succinate  (cytosol)
   Genes: Carnobacterium_maltaromaticum_A35_bc79__testmultiplegenomes.RAST.CDS.1305 or Carnobacterium_maltaromaticum_A35_bc79__testmultiplegenomes.RAST.CDS.558 or Carnobacterium_maltaromaticum_A35_bc79__testmultiplegenomes.RAST.CDS.3315

3. LL 2 6 Diaminoheptanedioate 2 epimerase, EC 5.1.1.7
   LL-2,6-Diaminoheptanedioate <=> 26dap_M  (cytosol)
   Genes: Carnobacterium_maltaromaticum_A35_bc79__testmultiplegenomes.RAST.CDS.1440

4. meso 2 6 diaminoheptanedioate carboxy lyase L lysine forming, EC 4.1.1.20
   H+ + 26dap_M => CO2 + L-Lysine  (cytosol)
   Genes: Carnobacterium_maltaromaticum_A35_bc79__testmultiplegenomes.RAST.CDS.1816

5. UDP N acetylmuramoyl L alanyl D glutamate L meso 2 6 diaminoheptanedioate gamma ligase ADP forming, EC 6.3.2.13
   ATP + 26dap_M + UDP-N-acetylmuramoyl-L-alanyl-D-glutamate => ADP + Phosphate + H+ + UDP-N-acetylmuramoyl-L-alanyl-D-gamma-glutamyl-meso-2,6-diaminopimelate  (cytosol)
   Genes: Carnobacterium_maltaromaticum_A35_bc79__testmultiplegenomes.RAST.CDS.247 or Carnobacterium_maltaromaticum_A35_bc79__testmultiplegenomes.RAST.CDS.1420

6. UDP N acetylmuramoyl L alanyl D glutamyl meso 2 6 diaminoheptanedioate D alanyl D alanine ligaseADP forming, EC 6.3.2.10, 6.3.2.15
   ATP + D-Alanyl-D-alanine + UDP-N-acetylmuramoyl-L-alanyl-D-gamma-glutamyl-meso-2,6-diaminopimelate => ADP + Phosphate + H+ + UDP-N-acetylmuramoyl-L-alanyl-D-glutamyl-meso-2,6-diaminopimeloyl-D-alanyl-D-alanine  (cytosol)
   Genes: Carnobacterium_maltaromaticum_A35_bc79__testmultiplegenomes.RAST.CDS.731

7. R04336, EC 3.5.99.-
   l2a6o => H2O + H+ + 2,3,4,5-Tetrahydrodipicolinate  (cytosol)
   Genes: unknown gene

8. 2 3 4 5 Tetrahydrodipicolinate NADP plus oxidoreductase, EC 1.3.1.26
   NADP+ + 2,3,4,5-Tetrahydrodipicolinate <=> H+ + NADPH + 2,3-Dihydrodipicolinate  (cytosol)
   Genes: Carnobacterium_maltaromaticum_A35_bc79__testmultiplegenomes.RAST.CDS.1841

9. 2 3 4 5 tetrahydrodipicolinate NAD plus 4 oxidoreductase, EC 1.17.1.8
   H2O + NAD+ + 2,3,4,5-Tetrahydrodipicolinate <=> H+ + NADH + 2,3-Dihydrodipicolinate  (cytosol)
   Genes: Carnobacterium_maltaromaticum_A35_bc79__testmultiplegenomes.RAST.CDS.1841

10. 2 3 4 5 tetrahydrodipicolinate NADP plus 4 oxidoreductase
   H2O + NADP+ + 2,3,4,5-Tetrahydrodipicolinate <=> H+ + NADPH + 2,3-Dihydrodipicolinate  (cytosol)
   Genes: Carnobacterium_maltaromaticum_A35_bc79__testmultiplegenomes.RAST.CDS.1841

11. L aspartate 4 semialdehyde hydro lyase adding pyruvate and cyclizing 2S 4S 4 hydroxy 2 3 4 5 tetrahydrodipicolinate forming, EC 4.3.3.7
   Pyruvate + L-Aspartate 4-semialdehyde <=> H2O + H+ + 2,3-Dihydrodipicolinate  (cytosol)
   Genes: Carnobacterium_maltaromaticum_A35_bc79__testmultiplegenomes.RAST.CDS.1683

12. Acetyl CoA L 2 3 4 5 tetrahydrodipicolinate N2 acetyltransferase, EC 2.3.1.89
   H2O + Acetyl-CoA + 2,3,4,5-Tetrahydrodipicolinate => CoA + N Acetyl L 2 amino 6 oxopimelate  (cytosol)
   Genes: Carnobacterium_maltaromaticum_A35_bc79__testmultiplegenomes.RAST.CDS.2588

13. R04467, EC 2.6.1.-
   2-Oxoglutarate + N6-Acetyl-LL-2,6-diaminoheptanedioate <=> L-Glutamate + N Acetyl L 2 amino 6 oxopimelate  (cytosol)
   Genes: Carnobacterium_maltaromaticum_A35_bc79__testmultiplegenomes.RAST.CDS.2742 or Carnobacterium_maltaromaticum_A35_bc79__testmultiplegenomes.RAST.CDS.2743 or Carnobacterium_maltaromaticum_A35_bc79__testmultiplegenomes.RAST.CDS.2741

Subsystem: Lysine biosynthesis